A KEGG organism pathway
Organism: Clostridium tagluense (Prokaryotes > Bacteria > Clostridia > Clostridium)
Projected from a reference pathway through KEGG orthologs, so not all of it need apply to this organism.

## Reaction sequence 1
1. Oxaloacetate + Acetyl-CoA => Citrate. Citrate + CoA <=> Acetyl-CoA + H2O + Oxaloacetate (R00351, EC 2.3.3.3). Catalysed by citrate (Re)-synthase: LL095_00380.
2. Citrate => Isocitrate. Citrate <=> cis-Aconitate + H2O (R01325, EC 4.2.1.3). Catalysed by aconitate hydratase: LL095_00385. Then: Isocitrate <=> cis-Aconitate + H2O (R01900, EC 4.2.1.3). Catalysed by aconitate hydratase: LL095_00385. Alternatively: Citrate <=> Isocitrate (R01324, EC 4.2.1.3). Catalysed by aconitate hydratase: LL095_00385.
3. Isocitrate => 2-Oxoglutarate. Isocitrate + NAD+ <=> 2-Oxoglutarate + CO2 + NADH + H+ (R00709, EC 1.1.1.41). Catalysed by isocitrate dehydrogenase (NAD+): LL095_00390.

## Reaction sequence 2 (genes listed for only part of it)
1. Pyruvate + Thiamin diphosphate => 2-(alpha-Hydroxyethyl)thiamine diphosphate. Reaction R00014. No gene is listed for this step.
2. 2-(alpha-Hydroxyethyl)thiamine diphosphate + Enzyme N6-(lipoyl)lysine => [Dihydrolipoyllysine-residue acetyltransferase] S-acetyldihydrolipoyllysine + Thiamin diphosphate. Reaction R03270. No gene is listed for this step.
3. [Dihydrolipoyllysine-residue acetyltransferase] S-acetyldihydrolipoyllysine => Acetyl-CoA + Enzyme N6-(dihydrolipoyl)lysine. Reaction R02569. No gene is listed for this step.
Alternative to steps 1-3: Pyruvate => Acetyl-CoA. Pyruvate + CoA + NAD+ <=> Acetyl-CoA + CO2 + NADH + H+ (R00209, EC 1.2.1.104). Catalysed by dihydrolipoyl dehydrogenase: lpdA (LL095_13070). Alternatively: 2 Reduced ferredoxin + Acetyl-CoA + CO2 + 2 H+ <=> 2 Oxidized ferredoxin + Pyruvate + CoA (R01196, EC 1.2.7.1, 1.2.7.11). Catalysed by 2-oxoglutarate/2-oxoacid ferredoxin oxidoreductase subunit alpha: LL095_09920, LL095_20580; 2-oxoglutarate/2-oxoacid ferredoxin oxidoreductase subunit beta: LL095_09925, LL095_20575; pyruvate-ferredoxin/flavodoxin oxidoreductase: nifJ (LL095_15315). Alternatively: Pyruvate + CoA + Oxidized flavodoxin <=> Acetyl-CoA + CO2 + Reduced flavodoxin (R10866, EC 1.2.8.1). Catalysed by pyruvate-ferredoxin/flavodoxin oxidoreductase: nifJ.
4. Enzyme N6-(dihydrolipoyl)lysine => Enzyme N6-(lipoyl)lysine. Enzyme N6-(dihydrolipoyl)lysine + NAD+ <=> Enzyme N6-(lipoyl)lysine + NADH + H+ (R07618, EC 1.8.1.4). Catalysed by dihydrolipoyl dehydrogenase: lpdA.

## Further reactions
(R)-2,3-Dihydroxy-3-methylbutanoate => 3-Methyl-2-oxobutanoic acid. (R)-2,3-Dihydroxy-3-methylbutanoate <=> 3-Methyl-2-oxobutanoic acid + H2O (R04441, EC 4.2.1.9). Catalysed by dihydroxy-acid dehydratase: LL095_09325.
3-Methyl-2-oxobutanoic acid <=> L-Valine. L-Valine + 2-Oxoglutarate <=> 3-Methyl-2-oxobutanoic acid + L-Glutamate (R01214, EC 2.6.1.42). Catalysed by branched-chain amino acid aminotransferase: LL095_01240, LL095_15300.
(R)-2,3-Dihydroxy-3-methylpentanoate => (S)-3-Methyl-2-oxopentanoic acid. (R)-2,3-Dihydroxy-3-methylpentanoate <=> (S)-3-Methyl-2-oxopentanoic acid + H2O (R05070, EC 4.2.1.9). Catalysed by dihydroxy-acid dehydratase: LL095_09325.
(S)-3-Methyl-2-oxopentanoic acid <=> L-Isoleucine. L-Isoleucine + 2-Oxoglutarate <=> (S)-3-Methyl-2-oxopentanoic acid + L-Glutamate (R02199, EC 2.6.1.42). Catalysed by branched-chain amino acid aminotransferase: LL095_01240, LL095_15300.
L-Aspartate => 4-Phospho-L-aspartate. ATP + L-Aspartate <=> ADP + 4-Phospho-L-aspartate (R00480, EC 2.7.2.4). Catalysed by aspartate kinase: LL095_07955, dapG (LL095_14145), LL095_19380.
4-Phospho-L-aspartate => L-Aspartate 4-semialdehyde. L-Aspartate 4-semialdehyde + Orthophosphate + NADP+ <=> 4-Phospho-L-aspartate + NADPH + H+ (R02291, EC 1.2.1.11). Catalysed by aspartate-semialdehyde dehydrogenase: asd (LL095_18615).
Links 2-Oxoglutarate + L-Phenylalanine and L-Glutamate + Phenylpyruvate. L-Phenylalanine + 2-Oxoglutarate <=> Phenylpyruvate + L-Glutamate (R00694, EC 2.6.1.1). Catalysed by aspartate aminotransferase: LL095_14105; aspartate aminotransferase: LL095_16680.
Links 2-Oxoglutarate + L-Tyrosine and L-Glutamate + 3-(4-Hydroxyphenyl)pyruvate. L-Tyrosine + 2-Oxoglutarate <=> 3-(4-Hydroxyphenyl)pyruvate + L-Glutamate (R00734, EC 2.6.1.1). Catalysed by aspartate aminotransferase: LL095_14105; aspartate aminotransferase: LL095_16680.
2-Oxoglutarate => Succinyl-CoA. 2 Reduced ferredoxin + Succinyl-CoA + CO2 + 2 H+ <=> 2 Oxidized ferredoxin + 2-Oxoglutarate + CoA (R01197, EC 1.2.7.11, 1.2.7.3). Catalysed by 2-oxoglutarate/2-oxoacid ferredoxin oxidoreductase subunit alpha: LL095_09920, LL095_20580; 2-oxoglutarate/2-oxoacid ferredoxin oxidoreductase subunit beta: LL095_09925, LL095_20575; 2-oxoglutarate ferredoxin oxidoreductase subunit delta: LL095_09915, LL095_20585; 2-oxoglutarate ferredoxin oxidoreductase subunit gamma: LL095_09930, LL095_20570.
2-Oxoglutarate => Succinyl-CoA. 2-Oxoglutarate + CoA + NAD+ <=> Succinyl-CoA + CO2 + NADH + H+ (R08549, EC 1.2.1.105). Catalysed by dihydrolipoyl dehydrogenase: lpdA.
2-Oxoadipate => Glutaryl-CoA. 2-Oxoadipate + CoA + NAD+ <=> Glutaryl-CoA + CO2 + NADH + H+ (R01933, EC 1.2.1.-). Catalysed by dihydrolipoyl dehydrogenase: lpdA.
3-Methyl-2-oxobutanoic acid => 2-Methylpropanoyl-CoA. 3-Methyl-2-oxobutanoic acid + CoA + NAD+ <=> 2-Methylpropanoyl-CoA + CO2 + NADH + H+ (R01210, EC 1.2.1.25). Catalysed by dihydrolipoyl dehydrogenase: lpdA.
2-Oxobutanoate <=> (S)-2-Aminobutanoate. (S)-2-Aminobutanoate + 2-Oxoglutarate <=> 2-Oxobutanoate + L-Glutamate (R10991, EC 2.6.1.42). Catalysed by branched-chain amino acid aminotransferase: LL095_01240, LL095_15300.
(S)-3-Methyl-2-oxopentanoic acid => (S)-2-Methylbutanoyl-CoA. (S)-3-Methyl-2-oxopentanoic acid + CoA + NAD+ <=> (S)-2-Methylbutanoyl-CoA + CO2 + NADH + H+ (R03171, EC 1.2.1.25). Catalysed by dihydrolipoyl dehydrogenase: lpdA.
Oxaloacetate <=> L-Aspartate. L-Aspartate + 2-Oxoglutarate <=> Oxaloacetate + L-Glutamate (R00355, EC 2.6.1.1). Catalysed by aspartate aminotransferase: LL095_14105; aspartate aminotransferase: LL095_16680.
4-Methyl-2-oxopentanoate <=> L-Leucine. L-Leucine + 2-Oxoglutarate <=> 4-Methyl-2-oxopentanoate + L-Glutamate (R01090, EC 2.6.1.42). Catalysed by branched-chain amino acid aminotransferase: LL095_01240, LL095_15300.
4-Methyl-2-oxopentanoate => 3-Methylbutanoyl-CoA. 4-Methyl-2-oxopentanoate + CoA + NAD+ <=> 3-Methylbutanoyl-CoA + CO2 + NADH + H+ (R01651, EC 1.2.1.25). Catalysed by dihydrolipoyl dehydrogenase: lpdA.
Links 2-Oxo-5-methylthiopentanoic acid and Homomethionine. 2-Oxo-5-methylthiopentanoic acid + L-Amino acid <=> Homomethionine + 2-Oxo acid (R08622, EC 2.6.1.-). Catalysed by branched-chain amino acid aminotransferase: LL095_01240, LL095_15300.
Links 2-Oxo-6-methylthiohexanoic acid and Dihomomethionine. 2-Oxo-6-methylthiohexanoic acid + L-Amino acid <=> Dihomomethionine + 2-Oxo acid (R08626, EC 2.6.1.-). Catalysed by branched-chain amino acid aminotransferase: LL095_01240, LL095_15300.

This pathway is 2-Oxocarboxylic acid metabolism - Clostridium tagluense.
KEGG pathway ctag01210
Class: Pathway map

2-Oxocarboxylic acids, also called 2-oxo acids and alpha-keto acids, are the most elementary set of metabolites that includes pyruvate (2-oxopropanoate), 2-oxobutanoate, oxaloacetate (2-oxosuccinate) and 2-oxoglutarate. This diagram illustrates the architecture of chain extension and modification reaction modules for 2-oxocarboxylic acids. The chain extension module RM001 is a tricarboxylic pathway where acetyl-CoA derived carbon is used to extend the chain length by one. The chain modification modules RM002 (including RM032) and RM033, together with a reductive amination step (RC00006 or RC00036), generate basic and branched-chain amino acids, respectively. The modification module RM030 is used in the biosynthesis of glucosinolates, a class of plant secondary metabolites, for conversion to oxime followed by addition of thio-glucose moiety. Furthermore, the chain extension from 2-oxoadipate to 2-oxosuberate is followed by coenzyme B biosynthesis in methonogenic archaea.

## Modules complete in this genome
Citrate cycle, first carbon oxidation, oxaloacetate => 2-oxoglutarate (M00010)
Pyruvate oxidation, pyruvate => acetyl-CoA (M00307)
